AGORA2 Helicobacter pylori HPAG1: Fatty acid synthesis
Organism: Helicobacter pylori HPAG1
100 reactions and 6 genes.
Reactions are grouped by the subsystem they have in other AGORA2 strains.

reaction | equation | compartment | EC | gene rule | PMID
2-methylpropionyl-ACPmalonyl-[acyl-carrier-protein] C-acyltransferase (decarboxylating) | 2-methylpropionyl-ACP,isobutyryl-ACP + proton + Malonyl-[acyl-carrier protein] => 4-methyl-3-oxo-pentanoyl-ACP + acyl carrier protein + Carbon dioxide | cytoplasm | 2.3.1.41 | HPAG1_RS01025 and HPAG1_RS02745 | -
4-methyl-3-oxo-pentanoyl-ACPNADP+ oxidoreductase | 4-methyl-3-oxo-pentanoyl-ACP + proton + Nicotinamide adenine dinucleotide phosphate - reduced <=> 4-methyl-3-hydroxy-pentanoyl-ACP + Nicotinamide adenine dinucleotide phosphate | cytoplasm | 1.1.1.100 | HPAG1_RS02760 or HPAG1_RS02225 | -
acyl-[acyl-carrier-protein] synthetase  (n-C12:0) | acyl carrier protein + ATP + laurate => AMP + Dodecanoyl-ACP (n-C12:0ACP) + Diphosphate | cytoplasm | 6.2.1.20 | - | -
3-oxoacyl-[acyl-carrier-protein] synthase (n-C14:0) | Dodecanoyl-ACP (n-C12:0ACP) + proton + Malonyl-[acyl-carrier protein] => 3-Oxotetradecanoyl-[acyl-carrier protein] + acyl carrier protein + Carbon dioxide | cytoplasm | 2.3.1.41 | HPAG1_RS02745 and HPAG1_RS01025 | -
3-oxoacyl-[acyl-carrier-protein] reductase (n-C14:0) | 3-Oxotetradecanoyl-[acyl-carrier protein] + proton + Nicotinamide adenine dinucleotide phosphate - reduced <=> (R)-3-Hydroxytetradecanoyl-[acyl-carrier protein] + Nicotinamide adenine dinucleotide phosphate | cytoplasm | 1.1.1.100 | HPAG1_RS02225 or HPAG1_RS02760 or WP_001160878.1 | -
3-hydroxyacyl-[acyl-carrier-protein] dehydratase (n-C14:0) | (R)-3-Hydroxytetradecanoyl-[acyl-carrier protein] => Water + trans-Tetradec-2-enoyl-[acyl-carrier protein] | cytoplasm | 4.2.1.59 | - | -
enoyl-[acyl-carrier-protein] reductase (NADH) (n-C14:0) | proton + Nicotinamide adenine dinucleotide - reduced + trans-Tetradec-2-enoyl-[acyl-carrier protein] => Myristoyl-ACP (n-C14:0ACP) + Nicotinamide adenine dinucleotide | cytoplasm | 1.3.1.9 | HPAG1_RS00990 | -
3-oxoacyl-[acyl-carrier-protein] synthase (n-C16:0) | proton + Malonyl-[acyl-carrier protein] + Myristoyl-ACP (n-C14:0ACP) => 3-Oxohexadecanoyl-[acyl-carrier protein] + acyl carrier protein + Carbon dioxide | cytoplasm | 2.3.1.41 | HPAG1_RS01025 and HPAG1_RS02745 | -
3-oxoacyl-[acyl-carrier-protein] reductase (n-C16:0) | 3-Oxohexadecanoyl-[acyl-carrier protein] + proton + Nicotinamide adenine dinucleotide phosphate - reduced <=> R-3-hydroxypalmitoyl-[acyl-carrier protein] + Nicotinamide adenine dinucleotide phosphate | cytoplasm | 1.1.1.100 | HPAG1_RS02225 or HPAG1_RS02760 or WP_001160878.1 | -
3-methylbutanoyl-ACPmalonyl-[acyl-carrier-protein] C-acyltransferase (decarboxylating) | 3-methylbutanoyl-ACP,isovaleryl-ACP + proton + Malonyl-[acyl-carrier protein] => 5-methyl-3-oxo-hexanoyl-ACP + acyl carrier protein + Carbon dioxide | cytoplasm | 2.3.1.41 | HPAG1_RS01025 and HPAG1_RS02745 | -
5-methyl-3-oxo-hexanoyl-ACPNADP+ oxidoreductase | 5-methyl-3-oxo-hexanoyl-ACP + proton + Nicotinamide adenine dinucleotide phosphate - reduced <=> 5-methyl-3-hydroxy-hexanoyl-ACP + Nicotinamide adenine dinucleotide phosphate | cytoplasm | 1.1.1.100 | HPAG1_RS02225 or HPAG1_RS02760 | -
5-methyl-3-hydroxy-hexanoyl-ACP hydro-lyase | 5-methyl-3-hydroxy-hexanoyl-ACP => 5-methyl-trans-hex-2-enoyl-ACP + Water | cytoplasm | 4.2.1.59 | - | -
5-methyl-trans-hex-2-enoyl-ACPNAD+ oxidoreductase (A-specific) | 5-methyl-trans-hex-2-enoyl-ACP + proton + Nicotinamide adenine dinucleotide - reduced => 5-methyl-hexanoyl-ACP + Nicotinamide adenine dinucleotide | cytoplasm | 1.3.1.9 | HPAG1_RS00990 | -
5-methyl-hexanoyl-ACPmalonyl-[acyl-carrier-protein] C-acyltransferase (decarboxylating) | 5-methyl-hexanoyl-ACP + proton + Malonyl-[acyl-carrier protein] => 7-methyl-3-oxo-octanoyl-ACP + acyl carrier protein + Carbon dioxide | cytoplasm | 2.3.1.41 | HPAG1_RS02745 and HPAG1_RS01025 | -
7-methyl-3-oxo-octanoyl-ACPNADP+ oxidoreductase | 7-methyl-3-oxo-octanoyl-ACP + proton + Nicotinamide adenine dinucleotide phosphate - reduced <=> 7-methyl-3-hydroxy-octanoyl-ACP + Nicotinamide adenine dinucleotide phosphate | cytoplasm | 1.1.1.100 | HPAG1_RS02225 or HPAG1_RS02760 | -
7-methyl-3-hydroxy-octanoyl-ACP hydro-lyase | 7-methyl-3-hydroxy-octanoyl-ACP => 7-methyl-trans-oct-2-enoyl-ACP + Water | cytoplasm | 4.2.1.59 | - | -
7-methyl-trans-oct-2-enoyl-ACPNAD+ oxidoreductase (A-specific) | 7-methyl-trans-oct-2-enoyl-ACP + proton + Nicotinamide adenine dinucleotide - reduced => 7-methyl-octanoyl-ACP + Nicotinamide adenine dinucleotide | cytoplasm | 1.3.1.9 | HPAG1_RS00990 | -
7-methyl-octanoyl-ACPmalonyl-[acyl-carrier-protein] C-acyltransferase (decarboxylating) | 7-methyl-octanoyl-ACP + proton + Malonyl-[acyl-carrier protein] => 9-methyl-3-oxo-decanoyl-ACP + acyl carrier protein + Carbon dioxide | cytoplasm | 2.3.1.41 | HPAG1_RS02745 and HPAG1_RS01025 | -
9-methyl-3-oxo-decanoyl-ACPNADP+ oxidoreductase | 9-methyl-3-oxo-decanoyl-ACP + proton + Nicotinamide adenine dinucleotide phosphate - reduced <=> 9-methyl-3-hydroxy-decanoyl-ACP + Nicotinamide adenine dinucleotide phosphate | cytoplasm | 1.1.1.100 | HPAG1_RS02225 or HPAG1_RS02760 | -
9-methyl-3-hydroxy-decanoyl-ACP hydro-lyase | 9-methyl-3-hydroxy-decanoyl-ACP => 9-methyl-trans-dec-2-enoyl-ACP + Water | cytoplasm | 4.2.1.59 | - | -
9-methyl-trans-dec-2-enoyl-ACPNAD+ oxidoreductase (A-specific) | 9-methyl-trans-dec-2-enoyl-ACP + proton + Nicotinamide adenine dinucleotide - reduced => 9-methyl-decanoyl-ACP + Nicotinamide adenine dinucleotide | cytoplasm | 1.3.1.9 | HPAG1_RS00990 | -
9-methyl-decanoyl-ACPmalonyl-[acyl-carrier-protein] C-acyltransferase (decarboxylating) | 9-methyl-decanoyl-ACP + proton + Malonyl-[acyl-carrier protein] => 11-methyl-3-oxo-dodecanoyl-ACP + acyl carrier protein + Carbon dioxide | cytoplasm | 2.3.1.41 | HPAG1_RS02745 and HPAG1_RS01025 | -
11-methyl-3-oxo-dodecanoyl-ACPNADP+ oxidoreductase | 11-methyl-3-oxo-dodecanoyl-ACP + proton + Nicotinamide adenine dinucleotide phosphate - reduced <=> 11-methyl-3-hydroxy-dodecanoyl-ACP + Nicotinamide adenine dinucleotide phosphate | cytoplasm | 1.1.1.100 | HPAG1_RS02225 or HPAG1_RS02760 | -
11-methyl-3-hydroxy-dodecanoyl-ACP hydro-lyase | 11-methyl-3-hydroxy-dodecanoyl-ACP => 11-methyl-trans-dodec-2-enoyl-ACP + Water | cytoplasm | 4.2.1.59 | - | -
11-methyl-trans-dodec-2-enoyl-ACPNAD+ oxidoreductase (A-specific) | 11-methyl-trans-dodec-2-enoyl-ACP + proton + Nicotinamide adenine dinucleotide - reduced => 11-methyl-dodecanoyl-ACP + Nicotinamide adenine dinucleotide | cytoplasm | 1.3.1.9 | HPAG1_RS00990 | -
11-methyl-dodecanoyl-ACPmalonyl-[acyl-carrier-protein] C-acyltransferase (decarboxylating) | 11-methyl-dodecanoyl-ACP + proton + Malonyl-[acyl-carrier protein] => 13-methyl-3-oxo-tetra-decanoyl-ACP + acyl carrier protein + Carbon dioxide | cytoplasm | 2.3.1.41 | HPAG1_RS02745 and HPAG1_RS01025 | -
13-methyl-3-oxo-tetra-decanoyl-ACPNADP+ oxidoreductase | 13-methyl-3-oxo-tetra-decanoyl-ACP + proton + Nicotinamide adenine dinucleotide phosphate - reduced <=> 13-methyl-3-hydroxy-tetra-decanoyl-ACP + Nicotinamide adenine dinucleotide phosphate | cytoplasm | 1.1.1.100 | HPAG1_RS02760 or HPAG1_RS02225 | -
13-methyl-3-hydroxy-tetra-decanoyl-ACP hydro-lyase | 13-methyl-3-hydroxy-tetra-decanoyl-ACP => 13-methyl-trans-tetra-dec-2-enoyl-ACP + Water | cytoplasm | 4.2.1.59 | - | -
13-methyl-trans-tetra-dec-2-enoyl-ACPNAD+ oxidoreductase (A-specific) | 13-methyl-trans-tetra-dec-2-enoyl-ACP + proton + Nicotinamide adenine dinucleotide - reduced => 13-methyl-tetra-decanoyl-ACP + Nicotinamide adenine dinucleotide | cytoplasm | 1.3.1.9 | HPAG1_RS00990 | -
13-methyl-tetra-decanoyl-ACPmalonyl-[acyl-carrier-protein] C-acyltransferase (decarboxylating) | 13-methyl-tetra-decanoyl-ACP + proton + Malonyl-[acyl-carrier protein] => 15-methyl-3-oxo-hexa-decanoyl-ACP + acyl carrier protein + Carbon dioxide | cytoplasm | 2.3.1.41 | HPAG1_RS02745 and HPAG1_RS01025 | -
15-methyl-3-oxo-hexa-decanoyl-ACPNADP+ oxidoreductase | 15-methyl-3-oxo-hexa-decanoyl-ACP + proton + Nicotinamide adenine dinucleotide phosphate - reduced <=> 15-methyl-3-hydroxy-hexa-decanoyl-ACP + Nicotinamide adenine dinucleotide phosphate | cytoplasm | 1.1.1.100 | HPAG1_RS02225 or HPAG1_RS02760 | -
15-methyl-3-hydroxy-hexa-decanoyl-ACP hydro-lyase | 15-methyl-3-hydroxy-hexa-decanoyl-ACP => 15-methyl-trans-hexa-dec-2-enoyl-ACP + Water | cytoplasm | 4.2.1.59 | - | -
15-methyl-trans-hexa-dec-2-enoyl-ACPNAD+ oxidoreductase (A-specific) | 15-methyl-trans-hexa-dec-2-enoyl-ACP + proton + Nicotinamide adenine dinucleotide - reduced => 15-methyl-hexa-decanoyl-ACP + Nicotinamide adenine dinucleotide | cytoplasm | 1.3.1.9 | HPAG1_RS00990 | -
4-methyl-3-oxo-hexanoyl-ACPmalonyl-[acyl-carrier-protein] C-acyltransferase (decarboxylating) | 2-methylbutanoyl-ACP,2-methylbutyryl-ACP + proton + Malonyl-[acyl-carrier protein] => 4-methyl-3-oxo-hexanoyl-ACP + acyl carrier protein + Carbon dioxide | cytoplasm | 2.3.1.41 | HPAG1_RS02745 and HPAG1_RS01025 | -
4-methyl-3-oxo-hexanoyl-ACPNADP+ oxidoreductase | 4-methyl-3-oxo-hexanoyl-ACP + proton + Nicotinamide adenine dinucleotide phosphate - reduced <=> 4-methyl-3-hydroxy-hexanoyl-ACP + Nicotinamide adenine dinucleotide phosphate | cytoplasm | 1.1.1.100 | HPAG1_RS02225 or HPAG1_RS02760 | -
4-methyl-3-hydroxy-hexanoyl-ACP hydro-lyase | 4-methyl-3-hydroxy-hexanoyl-ACP => 4-methyl-trans-hex-2-enoyl-ACP + Water | cytoplasm | 4.2.1.59 | - | -
4-methyl-trans-hex-2-enoyl-ACPNAD+ oxidoreductase (A-specific) | 4-methyl-trans-hex-2-enoyl-ACP + proton + Nicotinamide adenine dinucleotide - reduced => 4-methyl-hexanoyl-ACP + Nicotinamide adenine dinucleotide | cytoplasm | 1.3.1.9 | HPAG1_RS00990 | -
4-methyl-hexanoyl-ACPmalonyl-[acyl-carrier-protein] C-acyltransferase (decarboxylating) | 4-methyl-hexanoyl-ACP + proton + Malonyl-[acyl-carrier protein] => 6-methyl-3-oxo-octanoyl-ACP + acyl carrier protein + Carbon dioxide | cytoplasm | 2.3.1.41 | HPAG1_RS01025 and HPAG1_RS02745 | -
6-methyl-3-oxo-octanoyl-ACPNADP+ oxidoreductase | 6-methyl-3-oxo-octanoyl-ACP + proton + Nicotinamide adenine dinucleotide phosphate - reduced <=> 6-methyl-3-hydroxy-octanoyl-ACP + Nicotinamide adenine dinucleotide phosphate | cytoplasm | 1.1.1.100 | HPAG1_RS02225 or HPAG1_RS02760 | -
6-methyl-3-hydroxy-octanoyl-ACP hydro-lyase | 6-methyl-3-hydroxy-octanoyl-ACP => 6-methyl-trans-oct-2-enoyl-ACP + Water | cytoplasm | 4.2.1.59 | - | -
6-methyl-trans-oct-2-enoyl-ACPNAD+ oxidoreductase (A-specific) | 6-methyl-trans-oct-2-enoyl-ACP + proton + Nicotinamide adenine dinucleotide - reduced => 6-methyl-octanoyl-ACP + Nicotinamide adenine dinucleotide | cytoplasm | 1.3.1.9 | HPAG1_RS00990 | -
6-methyl-octanoyl-ACPmalonyl-[acyl-carrier-protein] C-acyltransferase (decarboxylating) | 6-methyl-octanoyl-ACP + proton + Malonyl-[acyl-carrier protein] => 8-methyl-3-oxo-decanoyl-ACP + acyl carrier protein + Carbon dioxide | cytoplasm | 2.3.1.41 | HPAG1_RS02745 and HPAG1_RS01025 | -
8-methyl-3-oxo-decanoyl-ACPNADP+ oxidoreductase | 8-methyl-3-oxo-decanoyl-ACP + proton + Nicotinamide adenine dinucleotide phosphate - reduced <=> 8-methyl-3-hydroxy-decanoyl-ACP + Nicotinamide adenine dinucleotide phosphate | cytoplasm | 1.1.1.100 | HPAG1_RS02760 or HPAG1_RS02225 | -
8-methyl-3-hydroxy-decanoyl-ACP hydro-lyase | 8-methyl-3-hydroxy-decanoyl-ACP => 8-methyl-trans-dec-2-enoyl-ACP + Water | cytoplasm | 4.2.1.59 | - | -
8-methyl-trans-dec-2-enoyl-ACPNAD+ oxidoreductase (A-specific) | 8-methyl-trans-dec-2-enoyl-ACP + proton + Nicotinamide adenine dinucleotide - reduced => 8-methyl-decanoyl-ACP + Nicotinamide adenine dinucleotide | cytoplasm | 1.3.1.9 | HPAG1_RS00990 | -
8-methyl-decanoyl-ACPmalonyl-[acyl-carrier-protein] C-acyltransferase (decarboxylating) | 8-methyl-decanoyl-ACP + proton + Malonyl-[acyl-carrier protein] => 10-methyl-3-oxo-dodecanoyl-ACP + acyl carrier protein + Carbon dioxide | cytoplasm | 2.3.1.41 | HPAG1_RS02745 and HPAG1_RS01025 | -
10-methyl-3-oxo-dodecanoyl-ACPNADP+ oxidoreductase | 10-methyl-3-oxo-dodecanoyl-ACP + proton + Nicotinamide adenine dinucleotide phosphate - reduced <=> 10-methyl-3-hydroxy-dodecanoyl-ACP + Nicotinamide adenine dinucleotide phosphate | cytoplasm | 1.1.1.100 | HPAG1_RS02225 or HPAG1_RS02760 | -
10-methyl-3-hydroxy-dodecanoyl-ACP hydro-lyase | 10-methyl-3-hydroxy-dodecanoyl-ACP => 10-methyl-trans-dodec-2-enoyl-ACP + Water | cytoplasm | 4.2.1.59 | - | -
10-methyl-trans-dodec-2-enoyl-ACPNAD+ oxidoreductase (A-specific) | 10-methyl-trans-dodec-2-enoyl-ACP + proton + Nicotinamide adenine dinucleotide - reduced => 10-methyl-dodecanoyl-ACP + Nicotinamide adenine dinucleotide | cytoplasm | 1.3.1.9 | HPAG1_RS00990 | -
10-methyl-dodecanoyl-ACPmalonyl-[acyl-carrier-protein] C-acyltransferase (decarboxylating) | 10-methyl-dodecanoyl-ACP + proton + Malonyl-[acyl-carrier protein] => 12-methyl-3-oxo-tetra-decanoyl-ACP + acyl carrier protein + Carbon dioxide | cytoplasm | 2.3.1.41 | HPAG1_RS01025 and HPAG1_RS02745 | -
12-methyl-3-oxo-tetra-decanoyl-ACPNADP+ oxidoreductase | 12-methyl-3-oxo-tetra-decanoyl-ACP + proton + Nicotinamide adenine dinucleotide phosphate - reduced <=> 12-methyl-3-hydroxy-tetra-decanoyl-ACP + Nicotinamide adenine dinucleotide phosphate | cytoplasm | 1.1.1.100 | HPAG1_RS02225 or HPAG1_RS02760 | -
12-methyl-3-hydroxy-tetra-decanoyl-ACP hydro-lyase | 12-methyl-3-hydroxy-tetra-decanoyl-ACP => 12-methyl-trans-tetra-dec-2-enoyl-ACP + Water | cytoplasm | 4.2.1.59 | - | -
12-methyl-trans-tetra-dec-2-enoyl-ACPNAD+ oxidoreductase (A-specific) | 12-methyl-trans-tetra-dec-2-enoyl-ACP + proton + Nicotinamide adenine dinucleotide - reduced => 12-methyl-tetra-decanoyl-ACP + Nicotinamide adenine dinucleotide | cytoplasm | 1.3.1.9 | HPAG1_RS00990 | -
12-methyl-tetra-decanoyl-ACPmalonyl-[acyl-carrier-protein] C-acyltransferase (decarboxylating) | 12-methyl-tetra-decanoyl-ACP + proton + Malonyl-[acyl-carrier protein] => 14-methyl-3-oxo-hexa-decanoyl-ACP + acyl carrier protein + Carbon dioxide | cytoplasm | 2.3.1.41 | HPAG1_RS02745 and HPAG1_RS01025 | -
14-methyl-3-oxo-hexa-decanoyl-ACPNADP+ oxidoreductase | 14-methyl-3-oxo-hexa-decanoyl-ACP + proton + Nicotinamide adenine dinucleotide phosphate - reduced <=> 14-methyl-3-hydroxy-hexa-decanoyl-ACP + Nicotinamide adenine dinucleotide phosphate | cytoplasm | 1.1.1.100 | HPAG1_RS02760 or HPAG1_RS02225 | -
14-methyl-3-hydroxy-hexa-decanoyl-ACP hydro-lyase | 14-methyl-3-hydroxy-hexa-decanoyl-ACP => 14-methyl-trans-hexa-dec-2-enoyl-ACP + Water | cytoplasm | 4.2.1.59 | - | -
14-methyl-trans-hexa-dec-2-enoyl-ACPNAD+ oxidoreductase (A-specific) | 14-methyl-trans-hexa-dec-2-enoyl-ACP + proton + Nicotinamide adenine dinucleotide - reduced => 14-methyl-hexa-decanoyl-ACP + Nicotinamide adenine dinucleotide | cytoplasm | 1.3.1.9 | HPAG1_RS00990 | -
10-methyl-trans-undec-2-enoyl-ACPNAD+ oxidoreductase (A-specific) | 10-methyl-trans-undec-2-enoyl-ACP + proton + Nicotinamide adenine dinucleotide - reduced => 10-methyl-undecanoyl-ACP + Nicotinamide adenine dinucleotide | cytoplasm | 1.3.1.9 | HPAG1_RS00990 | -
10-methyl-undecanoyl-ACPmalonyl-[acyl-carrier-protein] C-acyltransferase (decarboxylating) | 10-methyl-undecanoyl-ACP + proton + Malonyl-[acyl-carrier protein] => 12-methyl-3-oxo-tridecanoyl-ACP + acyl carrier protein + Carbon dioxide | cytoplasm | 2.3.1.41 | HPAG1_RS01025 and HPAG1_RS02745 | -
12-methyl-3-oxo-tridecanoyl-ACPNADP+ oxidoreductase | 12-methyl-3-oxo-tridecanoyl-ACP + proton + Nicotinamide adenine dinucleotide phosphate - reduced <=> 12-methyl-3-hydroxy-tridecanoyl-ACP + Nicotinamide adenine dinucleotide phosphate | cytoplasm | 1.1.1.100 | HPAG1_RS02760 or HPAG1_RS02225 | -
12-methyl-trans-tridec-2-enoyl-ACPNAD+ oxidoreductase (A-specific) | 12-methyl-trans-tridec-2-enoyl-ACP + proton + Nicotinamide adenine dinucleotide - reduced => 12-methyl-tridecanoyl-ACP + Nicotinamide adenine dinucleotide | cytoplasm | 1.3.1.9 | HPAG1_RS00990 | -
12-methyl-tridecanoyl-ACPmalonyl-[acyl-carrier-protein] C-acyltransferase (decarboxylating) | 12-methyl-tridecanoyl-ACP + proton + Malonyl-[acyl-carrier protein] => 14-methyl-3-oxo-pentadecanoyl-ACP + acyl carrier protein + Carbon dioxide | cytoplasm | 2.3.1.41 | HPAG1_RS01025 and HPAG1_RS02745 | -
14-methyl-3-oxo-pentadecanoyl-ACPNADP+ oxidoreductase | 14-methyl-3-oxo-pentadecanoyl-ACP + proton + Nicotinamide adenine dinucleotide phosphate - reduced <=> 14-methyl-3-hydroxy-pentadecanoyl-ACP + Nicotinamide adenine dinucleotide phosphate | cytoplasm | 1.1.1.100 | HPAG1_RS02225 or HPAG1_RS02760 | -
14-methyl-trans-pentadec-2-enoyl-ACPNAD+ oxidoreductase (A-specific) | 14-methyl-trans-pentadec-2-enoyl-ACP + proton + Nicotinamide adenine dinucleotide - reduced => 14-methyl-pentadecanoyl-ACP + Nicotinamide adenine dinucleotide | cytoplasm | 1.3.1.9 | HPAG1_RS00990 | -
enoyl-[acyl-carrier-protein] reductase (NADH) (n-C16:0) | proton + Nicotinamide adenine dinucleotide - reduced + trans-Hexadec-2-enoyl-[acyl-carrier protein] => Nicotinamide adenine dinucleotide + Palmitoyl-ACP (n-C16:0ACP) | cytoplasm | 1.3.1.9 | HPAG1_RS00990 | -
3-oxoacyl-[acyl-carrier-protein] synthase (n-C18:0) | proton + Malonyl-[acyl-carrier protein] + Palmitoyl-ACP (n-C16:0ACP) => 3-Oxooctadecanoyl-[acyl-carrier protein] + acyl carrier protein + Carbon dioxide | cytoplasm | 2.3.1.41 | HPAG1_RS02745 and HPAG1_RS01025 | -
3-oxoacyl-[acyl-carrier-protein] reductase (n-C18:0) | 3-Oxooctadecanoyl-[acyl-carrier protein] + proton + Nicotinamide adenine dinucleotide phosphate - reduced <=> (R)-3-Hydroxyoctadecanoyl-[acyl-carrier protein] + Nicotinamide adenine dinucleotide phosphate | cytoplasm | 1.1.1.100 | HPAG1_RS02760 or HPAG1_RS02225 | -
enoyl-[acyl-carrier-protein] reductase (NADH) (n-C18:0) | proton + Nicotinamide adenine dinucleotide - reduced + trans-octadec-2-enoyl-[acyl-carrier protein] => Nicotinamide adenine dinucleotide + Octadecanoyl-ACP (n-C18:0ACP) | cytoplasm | 1.3.1.9 | HPAG1_RS00990 | -
4-methyl-trans-pent-2-enoyl-ACPNAD+ oxidoreductase (A-specific) | 4-methyl-trans-pent-2-enoyl-ACP + proton + Nicotinamide adenine dinucleotide - reduced => 4-methyl-pentanoyl-ACP + Nicotinamide adenine dinucleotide | cytoplasm | 1.3.1.9 | HPAG1_RS00990 | -
4-methyl-pentanoyl-ACPmalonyl-[acyl-carrier-protein] C-acyltransferase (decarboxylating) | 4-methyl-pentanoyl-ACP + proton + Malonyl-[acyl-carrier protein] => 6-methyl-3-oxo-heptanoyl-ACP + acyl carrier protein + Carbon dioxide | cytoplasm | 2.3.1.41 | HPAG1_RS02745 and HPAG1_RS01025 | -
6-methyl-3-oxo-heptanoyl-ACPNADP+ oxidoreductase | 6-methyl-3-oxo-heptanoyl-ACP + proton + Nicotinamide adenine dinucleotide phosphate - reduced <=> 6-methyl-3-hydroxy-heptanoyl-ACP + Nicotinamide adenine dinucleotide phosphate | cytoplasm | 1.1.1.100 | HPAG1_RS02760 or HPAG1_RS02225 | -
6-methyl-trans-hept-2-enoyl-ACPNAD+ oxidoreductase (A-specific) | 6-methyl-trans-hept-2-enoyl-ACP + proton + Nicotinamide adenine dinucleotide - reduced => 6-methyl-heptanoyl-ACP + Nicotinamide adenine dinucleotide | cytoplasm | 1.3.1.9 | HPAG1_RS00990 | -
6-methyl-heptanoyl-ACPmalonyl-[acyl-carrier-protein] C-acyltransferase (decarboxylating) | 6-methyl-heptanoyl-ACP + proton + Malonyl-[acyl-carrier protein] => 8-methyl-3-oxo-nonanoyl-ACP + acyl carrier protein + Carbon dioxide | cytoplasm | 2.3.1.41 | HPAG1_RS02745 and HPAG1_RS01025 | -
8-methyl-3-oxo-nonanoyl-ACPNADP+ oxidoreductase | 8-methyl-3-oxo-nonanoyl-ACP + proton + Nicotinamide adenine dinucleotide phosphate - reduced <=> 8-methyl-3-hydroxy-nonanoyl-ACP + Nicotinamide adenine dinucleotide phosphate | cytoplasm | 1.1.1.100 | HPAG1_RS02225 or HPAG1_RS02760 | -
8-methyl-trans-non-2-enoyl-ACPNAD+ oxidoreductase (A-specific) | 8-methyl-trans-non-2-enoyl-ACP + proton + Nicotinamide adenine dinucleotide - reduced => 8-methyl-nonanoyl-ACP + Nicotinamide adenine dinucleotide | cytoplasm | 1.3.1.9 | HPAG1_RS00990 | -
8-methyl-nonanoyl-ACPmalonyl-[acyl-carrier-protein] C-acyltransferase (decarboxylating) | 8-methyl-nonanoyl-ACP + proton + Malonyl-[acyl-carrier protein] => 10-methyl-3-oxo-undecanoyl-ACP + acyl carrier protein + Carbon dioxide | cytoplasm | 2.3.1.41 | HPAG1_RS02745 and HPAG1_RS01025 | -
10-methyl-3-oxo-undecanoyl-ACPNADP+ oxidoreductase | 10-methyl-3-oxo-undecanoyl-ACP + proton + Nicotinamide adenine dinucleotide phosphate - reduced <=> 10-methyl-3-hydroxy-undecanoyl-ACP + Nicotinamide adenine dinucleotide phosphate | cytoplasm | 1.1.1.100 | HPAG1_RS02760 or HPAG1_RS02225 | -
Fatty-Acid- Coenzyme A Ligase (Tetradecanoate) | ATP + Coenzyme A + tetradecanoate (n-C14:0) => AMP + Diphosphate + Tetradecanoyl-CoA (n-C14:0CoA) | cytoplasm | 6.2.1.3 | - | -
beta-ketoacyl-ACP synthase | Acetyl-ACP + proton + Malonyl-[acyl-carrier protein] => acyl carrier protein + Acetoacetyl-ACP + Carbon dioxide | cytoplasm | 2.3.1.41 | HPAG1_RS02745 and HPAG1_RS01025 | -
3-oxoacyl-[acyl-carrier-protein] reductase (n-C4:0) | Acetoacetyl-ACP + proton + Nicotinamide adenine dinucleotide phosphate - reduced <=> (3R)-3-Hydroxyacyl-[acyl-carrier protein] + Nicotinamide adenine dinucleotide phosphate | cytoplasm | 1.1.1.100 | HPAG1_RS02225 or HPAG1_RS02760 or WP_001160878.1 | -
3-hydroxyacyl-[acyl-carrier-protein] dehydratase (n-C4:0) | (3R)-3-Hydroxyacyl-[acyl-carrier protein] => But-2-enoyl-[acyl-carrier protein] + Water | cytoplasm | 4.2.1.59 | - | -
enoyl-[acyl-carrier-protein] reductase (NADH) (n-C4:0) | But-2-enoyl-[acyl-carrier protein] + proton + Nicotinamide adenine dinucleotide - reduced => Butyryl-ACP (n-C4:0ACP) + Nicotinamide adenine dinucleotide | cytoplasm | 1.3.1.9 | HPAG1_RS00990 | -
3-oxoacyl-[acyl-carrier-protein] synthase (n-C6:0) | Butyryl-ACP (n-C4:0ACP) + proton + Malonyl-[acyl-carrier protein] => 3-Oxohexanoyl-[acyl-carrier protein] + acyl carrier protein + Carbon dioxide | cytoplasm | 2.3.1.41 | HPAG1_RS02745 and HPAG1_RS01025 | -
3-oxoacyl-[acyl-carrier-protein] reductase (n-C6:0) | 3-Oxohexanoyl-[acyl-carrier protein] + proton + Nicotinamide adenine dinucleotide phosphate - reduced <=> (R)-3-Hydroxyhexanoyl-[acyl-carrier protein] + Nicotinamide adenine dinucleotide phosphate | cytoplasm | 1.1.1.100 | HPAG1_RS02225 or HPAG1_RS02760 or WP_001160878.1 | -
3-hydroxyacyl-[acyl-carrier-protein] dehydratase (n-C6:0) | (R)-3-Hydroxyhexanoyl-[acyl-carrier protein] => Water + trans-Hex-2-enoyl-[acyl-carrier protein] | cytoplasm | 4.2.1.59 | - | -
enoyl-[acyl-carrier-protein] reductase (NADH) (n-C6:0) | proton + Nicotinamide adenine dinucleotide - reduced + trans-Hex-2-enoyl-[acyl-carrier protein] => Hexanoyl-ACP (n-C6:0ACP) + Nicotinamide adenine dinucleotide | cytoplasm | 1.3.1.9 | HPAG1_RS00990 | -
3-oxoacyl-[acyl-carrier-protein] synthase (n-C8:0) | proton + Hexanoyl-ACP (n-C6:0ACP) + Malonyl-[acyl-carrier protein] => 3-Oxooctanoyl-[acyl-carrier protein] + acyl carrier protein + Carbon dioxide | cytoplasm | 2.3.1.41 | HPAG1_RS02745 and HPAG1_RS01025 | -
3-oxoacyl-[acyl-carrier-protein] reductase (n-C8:0) | 3-Oxooctanoyl-[acyl-carrier protein] + proton + Nicotinamide adenine dinucleotide phosphate - reduced <=> (R)-3-Hydroxyoctanoyl-[acyl-carrier protein] + Nicotinamide adenine dinucleotide phosphate | cytoplasm | 1.1.1.100 | HPAG1_RS02225 or HPAG1_RS02760 or WP_001160878.1 | -
3-hydroxyacyl-[acyl-carrier-protein] dehydratase (n-C8:0) | (R)-3-Hydroxyoctanoyl-[acyl-carrier protein] => Water + trans-Oct-2-enoyl-[acyl-carrier protein] | cytoplasm | 4.2.1.59 | - | -
enoyl-[acyl-carrier-protein] reductase (NADH) (n-C8:0) | proton + Nicotinamide adenine dinucleotide - reduced + trans-Oct-2-enoyl-[acyl-carrier protein] => Nicotinamide adenine dinucleotide + Octanoyl-ACP (n-C8:0ACP) | cytoplasm | 1.3.1.9 | HPAG1_RS00990 | -
3-oxoacyl-[acyl-carrier-protein] synthase (n-C10:0) | proton + Malonyl-[acyl-carrier protein] + Octanoyl-ACP (n-C8:0ACP) => 3-Oxodecanoyl-[acyl-carrier protein] + acyl carrier protein + Carbon dioxide | cytoplasm | 2.3.1.41 | HPAG1_RS01025 and HPAG1_RS02745 | -
3-oxoacyl-[acyl-carrier-protein] reductase (n-C10:0) | 3-Oxodecanoyl-[acyl-carrier protein] + proton + Nicotinamide adenine dinucleotide phosphate - reduced <=> (R)-3-Hydroxydecanoyl-[acyl-carrier protein] + Nicotinamide adenine dinucleotide phosphate | cytoplasm | 1.1.1.100 | HPAG1_RS02760 or HPAG1_RS02225 or WP_001160878.1 | -
3-hydroxyacyl-[acyl-carrier-protein] dehydratase (n-C10:0) | (R)-3-Hydroxydecanoyl-[acyl-carrier protein] => Water + trans-Dec-2-enoyl-[acyl-carrier protein] | cytoplasm | 4.2.1.59 | - | -
enoyl-[acyl-carrier-protein] reductase (NADH) (n-C10:0) | proton + Nicotinamide adenine dinucleotide - reduced + trans-Dec-2-enoyl-[acyl-carrier protein] => Decanoyl-ACP (n-C10:0ACP) + Nicotinamide adenine dinucleotide | cytoplasm | 1.3.1.9 | HPAG1_RS00990 | -
3-oxoacyl-[acyl-carrier-protein] synthase (n-C12:0) | Decanoyl-ACP (n-C10:0ACP) + proton + Malonyl-[acyl-carrier protein] => 3-Oxododecanoyl-[acyl-carrier protein] + acyl carrier protein + Carbon dioxide | cytoplasm | 2.3.1.41 | HPAG1_RS02745 and HPAG1_RS01025 | -
3-oxoacyl-[acyl-carrier-protein] reductase (n-C12:0) | 3-Oxododecanoyl-[acyl-carrier protein] + proton + Nicotinamide adenine dinucleotide phosphate - reduced <=> (R)-3-Hydroxydodecanoyl-[acyl-carrier protein] + Nicotinamide adenine dinucleotide phosphate | cytoplasm | 1.1.1.100 | HPAG1_RS02225 or HPAG1_RS02760 or WP_001160878.1 | -
3-hydroxyacyl-[acyl-carrier-protein] dehydratase (n-C12:0) | (R)-3-Hydroxydodecanoyl-[acyl-carrier protein] => Water + trans-Dodec-2-enoyl-[acyl-carrier protein] | cytoplasm | 4.2.1.59 | - | -
enoyl-[acyl-carrier-protein] reductase (NADH) (n-C12:0) | proton + Nicotinamide adenine dinucleotide - reduced + trans-Dodec-2-enoyl-[acyl-carrier protein] => Dodecanoyl-ACP (n-C12:0ACP) + Nicotinamide adenine dinucleotide | cytoplasm | 1.3.1.9 | HPAG1_RS00990 | -
Fatty acid biosynthesis (n-C18:0) | Acetoacetyl-ACP + 23 proton + 7 Malonyl-[acyl-carrier protein] + 16 Nicotinamide adenine dinucleotide phosphate - reduced => 7 acyl carrier protein + 7 Carbon dioxide + 8 Water + 16 Nicotinamide adenine dinucleotide phosphate + Octadecanoyl-ACP (n-C18:0ACP) | cytoplasm | - | - | -
Fatty Acid Synthase Polyunsaturated Fatty Acid Biosynthesis | 3-Oxostearoyl-ACP + proton + Nicotinamide adenine dinucleotide phosphate - reduced => 3-Hydroxystearoyl-ACP + Nicotinamide adenine dinucleotide phosphate | cytoplasm | 2.3.1.85 | WP_001160878.1 | -

Genes: HPAG1_RS02760, HPAG1_RS02225, WP_001160878.1, HPAG1_RS01025, HPAG1_RS02745, HPAG1_RS00990